Sphingolipid metabolism in Saccharomyces cerevisiae S288C
Subsystem of The Consensus Genome-Scale Metabolic Model of Yeast (nsdeshmukh306-ai/cncm-i745-digital-twin), a genome-scale metabolic model of Saccharomyces cerevisiae S288C. It holds 88 reactions and 21 genes.

reaction | equation | compartment | EC | gene rule | PMID
r_0596: IPS phospholipase C | H2O + mannosylinositol phosphorylceramide A (C24) => ceramide-1 (C24) + mannose-1D-myo-inositol 1-phosphate | endoplasmic reticulum | 3.1.4.- | ISC1 | 11006294, 18296751
r_0259: ceramide-1 hydroxylase (24C) | ceramide-1 (C24) + H+ + NADPH + oxygen => ceramide-2 (C24) + H2O + NADP(+) | endoplasmic reticulum | 1.-.-.- | SUR2 | 18296751, 9368039
r_0267: ceramide-3 synthase (24C) | ceramide-2 (C24) + H+ + NADPH + oxygen => ceramide-3 (C24) + H2O + NADP(+) | endoplasmic reticulum | 1.-.-.- | SCS7 | 18296751, 9368039
r_0269: ceramide-4 synthase (24C) | ceramide-3 (C24) + H+ + NADPH + oxygen => ceramide-4 (C24) + H2O + NADP(+) | endoplasmic reticulum | 1.-.-.- | SCS7 | 18296751, 9368039
r_0342: dihydroceramidase | ceramide-2 (C24) + H2O => lignoceric acid + phytosphingosine | endoplasmic reticulum | 3.5.1.- | YDC1 | 10900202, 18296751
r_0340: dihydroceramidase | lignoceric acid + sphinganine <=> ceramide-1 (C24) + H2O | endoplasmic reticulum | 3.5.1.- | YDC1 | 10900202, 18296751
r_0260: ceramide-1 hydroxylase (24C) | ceramide-1 (C24) + H+ + NADPH + oxygen => ceramide-2' (C24) + H2O + NADP(+) | endoplasmic reticulum | 1.-.-.- | SCS7 | 18296751, 9368039
r_0919: phytoceramidase | lignoceric acid + phytosphingosine => ceramide-2 (C24) + H2O | endoplasmic reticulum | 3.5.1.- | YPC1 | 10702247, 18296751
r_0265: ceramide-2 synthase (24C) | phytosphingosine + tetracosanoyl-CoA => ceramide-2 (C24) + coenzyme A + H+ | endoplasmic reticulum | 2.3.1.24 | LAC1 and LAG1 and LIP1 | 11387200, 15692566, 18296751
r_0266: ceramide-2 synthase (26C) | hexacosanoyl-CoA + phytosphingosine => ceramide-2 (C26) + coenzyme A + H+ | endoplasmic reticulum | 2.3.1.24 | LAC1 and LAG1 and LIP1 | 11387200, 15692566, 18296751
r_0268: ceramide-3 synthase (26C) | ceramide-2 (C26) + H+ + NADPH + oxygen => ceramide-3 (C26) + H2O + NADP(+) | endoplasmic reticulum | 1.-.-.- | SCS7 | 18296751, 9368039
r_0270: ceramide-4 synthase (26C) | ceramide-3 (C26) + H+ + NADPH + oxygen => ceramide-4 (C26) + H2O + NADP(+) | endoplasmic reticulum | 1.-.-.- | SCS7 | 18296751, 9368039
r_0343: dihydroceramidase | ceramide-2 (C26) + H2O => cerotic acid + phytosphingosine | endoplasmic reticulum | 3.5.1.- | YDC1 | 10900202, 18296751
r_0341: dihydroceramidase | cerotic acid + sphinganine <=> ceramide-1 (C26) + H2O | endoplasmic reticulum | 3.5.1.- | YDC1 | 10900202, 18296751
r_0261: ceramide-1 hydroxylase (26C) | ceramide-1 (C26) + H+ + NADPH + oxygen => ceramide-2 (C26) + H2O + NADP(+) | endoplasmic reticulum | 1.-.-.- | SUR2 | 18296751, 9368039
r_0262: ceramide-1 hydroxylase (26C) | ceramide-1 (C26) + H+ + NADPH + oxygen => ceramide-2' (C26) + H2O + NADP(+) | endoplasmic reticulum | 1.-.-.- | SCS7 | 18296751, 9368039
r_1006: sphingolipid long chain base kinase (phytosphingosine) | ATP + phytosphingosine => ADP + H+ + phytosphingosine 1-phosphate | endoplasmic reticulum | 2.7.1.91 | LCB5 or LCB4 | 18296751, 9677363
r_0921: Phytosphingosine phosphate lyase | phytosphingosine 1-phosphate => 2-hydroxyhexadecanal + O-phosphoethanolamine | endoplasmic reticulum | 4.1.2.27 | DPL1 | 18296751, 9334171
r_1004: sphingoid base-phosphate phosphatase (phytosphingosine 1-phosphate) | H2O + phytosphingosine 1-phosphate => phosphate + phytosphingosine | endoplasmic reticulum | 3.1.3.- | LCB3 or YSR3 | 18296751, 9353337, 9419344
r_0597: IPS phospholipase C | H2O + mannosylinositol phosphorylceramide A (C26) => ceramide-1 (C26) + mannose-1D-myo-inositol 1-phosphate | endoplasmic reticulum | 3.1.4.- | ISC1 | 11006294, 18296751
r_0598: IPS phospholipase C | H2O + mannosylinositol phosphorylceramide B' (C24) => ceramide-2' (C24) + mannose-1D-myo-inositol 1-phosphate | endoplasmic reticulum | 3.1.4.- | ISC1 | 11006294, 18296751
r_0599: IPS phospholipase C | H2O + mannosylinositol phosphorylceramide B' (C26) => ceramide-2' (C26) + mannose-1D-myo-inositol 1-phosphate | endoplasmic reticulum | 3.1.4.- | ISC1 | 11006294, 18296751
r_0600: IPS phospholipase C | H2O + mannosylinositol phosphorylceramide B (C24) => ceramide-2 (C24) + mannose-1D-myo-inositol 1-phosphate | endoplasmic reticulum | 3.1.4.- | ISC1 | 11006294, 18296751
r_0601: IPS phospholipase C | H2O + mannosylinositol phosphorylceramide B (C26) => ceramide-2 (C26) + mannose-1D-myo-inositol 1-phosphate | endoplasmic reticulum | 3.1.4.- | ISC1 | 11006294, 18296751
r_0602: IPS phospholipase C | H2O + mannosylinositol phosphorylceramide C (C24) => ceramide-3 (C24) + mannose-1D-myo-inositol 1-phosphate | endoplasmic reticulum | 3.1.4.- | ISC1 | 11006294, 18296751
r_0603: IPS phospholipase C | H2O + mannosylinositol phosphorylceramide C (C26) => ceramide-3 (C26) + mannose-1D-myo-inositol 1-phosphate | endoplasmic reticulum | 3.1.4.- | ISC1 | 11006294, 18296751
r_0604: IPS phospholipase C | H2O + mannosylinositol phosphorylceramide D (C24) => ceramide-4 (C24) + mannose-1D-myo-inositol 1-phosphate | endoplasmic reticulum | 3.1.4.- | ISC1 | 11006294, 18296751
r_0605: IPS phospholipase C | H2O + mannosylinositol phosphorylceramide D (C26) => ceramide-4 (C26) + mannose-1D-myo-inositol 1-phosphate | endoplasmic reticulum | 3.1.4.- | ISC1 | 11006294, 18296751
r_0606: IPS phospholipase C | H2O + inositol phosphomannosylinositol phosphoceramide A (C24) => ceramide-1 (C24) + mannose-(1D-myo-inositol 1-phosphate)2 | endoplasmic reticulum | 3.1.4.- | ISC1 | 11006294, 18296751
r_0607: IPS phospholipase C | H2O + inositol phosphomannosylinositol phosphoceramide A (C26) => ceramide-1 (C26) + mannose-(1D-myo-inositol 1-phosphate)2 | endoplasmic reticulum | 3.1.4.- | ISC1 | 11006294, 18296751
r_0608: IPS phospholipase C | H2O + inositol phosphomannosylinositol phosphoceramide B' (C24) => ceramide-2' (C24) + mannose-(1D-myo-inositol 1-phosphate)2 | endoplasmic reticulum | 3.1.4.- | ISC1 | 11006294, 18296751
r_0609: IPS phospholipase C | H2O + inositol phosphomannosylinositol phosphoceramide B' (C26) => ceramide-2' (C26) + mannose-(1D-myo-inositol 1-phosphate)2 | endoplasmic reticulum | 3.1.4.- | ISC1 | 11006294, 18296751
r_0610: IPS phospholipase C | H2O + inositol phosphomannosylinositol phosphoceramide B (C24) => ceramide-2 (C24) + mannose-(1D-myo-inositol 1-phosphate)2 | endoplasmic reticulum | 3.1.4.- | ISC1 | 11006294, 18296751
r_0611: IPS phospholipase C | H2O + inositol phosphomannosylinositol phosphoceramide B (C26) => ceramide-2 (C26) + mannose-(1D-myo-inositol 1-phosphate)2 | endoplasmic reticulum | 3.1.4.- | ISC1 | 11006294, 18296751
r_0612: IPS phospholipase C | H2O + inositol phosphomannosylinositol phosphoceramide C (C24) => ceramide-3 (C24) + mannose-(1D-myo-inositol 1-phosphate)2 | endoplasmic reticulum | 3.1.4.- | ISC1 | 11006294, 18296751
r_0613: IPS phospholipase C | H2O + inositol phosphomannosylinositol phosphoceramide C (C26) => ceramide-3 (C26) + mannose-(1D-myo-inositol 1-phosphate)2 | endoplasmic reticulum | 3.1.4.- | ISC1 | 11006294, 18296751
r_0614: IPS phospholipase C | H2O + inositol phosphomannosylinositol phosphoceramide D (C24) => ceramide-4 (C24) + mannose-(1D-myo-inositol 1-phosphate)2 | endoplasmic reticulum | 3.1.4.- | ISC1 | 11006294, 18296751
r_0615: IPS phospholipase C | H2O + inositol phosphomannosylinositol phosphoceramide D (C26) => ceramide-4 (C26) + mannose-(1D-myo-inositol 1-phosphate)2 | endoplasmic reticulum | 3.1.4.- | ISC1 | 11006294, 18296751
r_0616: IPS phospholipase C | H2O + inositol-P-ceramide A (C24) => 1D-myo-inositol 3-phosphate + ceramide-1 (C24) + 2 H+ | mitochondrion | 3.1.4.- | ISC1 | 17880915, 18296751
r_0617: IPS phospholipase C | H2O + inositol-P-ceramide A (C26) => 1D-myo-inositol 3-phosphate + ceramide-1 (C26) + 2 H+ | mitochondrion | 3.1.4.- | ISC1 | 17880915, 18296751
r_0618: IPS phospholipase C | H2O + inositol-P-ceramide B' (C24) => 1D-myo-inositol 3-phosphate + ceramide-2' (C24) + 2 H+ | mitochondrion | 3.1.4.- | ISC1 | 17880915, 18296751
r_0619: IPS phospholipase C | H2O + inositol-P-ceramide B' (C26) => 1D-myo-inositol 3-phosphate + ceramide-2' (C26) + 2 H+ | mitochondrion | 3.1.4.- | ISC1 | 17880915, 18296751
r_0620: IPS phospholipase C | H2O + inositol-P-ceramide B (C24) => 1D-myo-inositol 3-phosphate + ceramide-2 (C24) + 2 H+ | mitochondrion | 3.1.4.- | ISC1 | 17880915, 18296751
r_0621: IPS phospholipase C | H2O + inositol-P-ceramide B (C26) => 1D-myo-inositol 3-phosphate + ceramide-2 (C26) + 2 H+ | mitochondrion | 3.1.4.- | ISC1 | 17880915, 18296751
r_0622: IPS phospholipase C | H2O + inositol-P-ceramide C (C24) => 1D-myo-inositol 3-phosphate + ceramide-3 (C24) + 2 H+ | mitochondrion | 3.1.4.- | ISC1 | 17880915, 18296751
r_0623: IPS phospholipase C | H2O + inositol-P-ceramide C (C26) => 1D-myo-inositol 3-phosphate + ceramide-3 (C26) + 2 H+ | mitochondrion | 3.1.4.- | ISC1 | 17880915, 18296751
r_0624: IPS phospholipase C | H2O + inositol-P-ceramide D (C24) => 1D-myo-inositol 3-phosphate + ceramide-4 (C24) + 2 H+ | mitochondrion | 3.1.4.- | ISC1 | 17880915, 18296751
r_0625: IPS phospholipase C | H2O + inositol-P-ceramide D (C26) => 1D-myo-inositol 3-phosphate + ceramide-4 (C26) + 2 H+ | mitochondrion | 3.1.4.- | ISC1 | 17880915, 18296751
r_0626: IPS phospholipase C | H2O + mannosylinositol phosphorylceramide A (C24) => ceramide-1 (C24) + mannose-1D-myo-inositol 1-phosphate | mitochondrion | 3.1.4.- | ISC1 | 17880915, 18296751
r_0627: IPS phospholipase C | H2O + mannosylinositol phosphorylceramide A (C26) => ceramide-1 (C26) + mannose-1D-myo-inositol 1-phosphate | mitochondrion | 3.1.4.- | ISC1 | 17880915, 18296751
r_0628: IPS phospholipase C | H2O + mannosylinositol phosphorylceramide B' (C24) => ceramide-2' (C24) + mannose-1D-myo-inositol 1-phosphate | mitochondrion | 3.1.4.- | ISC1 | 17880915, 18296751
r_0629: IPS phospholipase C | H2O + mannosylinositol phosphorylceramide B' (C26) => ceramide-2' (C26) + mannose-1D-myo-inositol 1-phosphate | mitochondrion | 3.1.4.- | ISC1 | 17880915, 18296751
r_0630: IPS phospholipase C | H2O + mannosylinositol phosphorylceramide B (C24) => ceramide-2 (C24) + mannose-1D-myo-inositol 1-phosphate | mitochondrion | 3.1.4.- | ISC1 | 17880915, 18296751
r_0631: IPS phospholipase C | H2O + mannosylinositol phosphorylceramide B (C26) => ceramide-2 (C26) + mannose-1D-myo-inositol 1-phosphate | mitochondrion | 3.1.4.- | ISC1 | 17880915, 18296751
r_0632: IPS phospholipase C | H2O + mannosylinositol phosphorylceramide C (C24) => ceramide-3 (C24) + mannose-1D-myo-inositol 1-phosphate | mitochondrion | 3.1.4.- | ISC1 | 17880915, 18296751
r_0633: IPS phospholipase C | H2O + mannosylinositol phosphorylceramide C (C26) => ceramide-3 (C26) + mannose-1D-myo-inositol 1-phosphate | mitochondrion | 3.1.4.- | ISC1 | 17880915, 18296751
r_0634: IPS phospholipase C | H2O + mannosylinositol phosphorylceramide D (C24) => ceramide-4 (C24) + mannose-1D-myo-inositol 1-phosphate | mitochondrion | 3.1.4.- | ISC1 | 17880915, 18296751
r_0635: IPS phospholipase C | H2O + mannosylinositol phosphorylceramide D (C26) => ceramide-4 (C26) + mannose-1D-myo-inositol 1-phosphate | mitochondrion | 3.1.4.- | ISC1 | 17880915, 18296751
r_0636: IPS phospholipase C | H2O + inositol phosphomannosylinositol phosphoceramide A (C24) => ceramide-1 (C24) + mannose-(1D-myo-inositol 1-phosphate)2 | mitochondrion | 3.1.4.- | ISC1 | 17880915, 18296751
r_0637: IPS phospholipase C | H2O + inositol phosphomannosylinositol phosphoceramide A (C26) => ceramide-1 (C26) + mannose-(1D-myo-inositol 1-phosphate)2 | mitochondrion | 3.1.4.- | ISC1 | 17880915, 18296751
r_0638: IPS phospholipase C | H2O + inositol phosphomannosylinositol phosphoceramide B' (C24) => ceramide-2' (C24) + mannose-(1D-myo-inositol 1-phosphate)2 | mitochondrion | 3.1.4.- | ISC1 | 17880915, 18296751
r_0639: IPS phospholipase C | H2O + inositol phosphomannosylinositol phosphoceramide B' (C26) => ceramide-2' (C26) + mannose-(1D-myo-inositol 1-phosphate)2 | mitochondrion | 3.1.4.- | ISC1 | 17880915, 18296751
r_0640: IPS phospholipase C | H2O + inositol phosphomannosylinositol phosphoceramide B (C24) => ceramide-2 (C24) + mannose-(1D-myo-inositol 1-phosphate)2 | mitochondrion | 3.1.4.- | ISC1 | 17880915, 18296751
r_0641: IPS phospholipase C | H2O + inositol phosphomannosylinositol phosphoceramide B (C26) => ceramide-2 (C26) + mannose-(1D-myo-inositol 1-phosphate)2 | mitochondrion | 3.1.4.- | ISC1 | 17880915, 18296751
r_0642: IPS phospholipase C | H2O + inositol phosphomannosylinositol phosphoceramide C (C24) => ceramide-3 (C24) + mannose-(1D-myo-inositol 1-phosphate)2 | mitochondrion | 3.1.4.- | ISC1 | 17880915, 18296751
r_0643: IPS phospholipase C | H2O + inositol phosphomannosylinositol phosphoceramide C (C26) => ceramide-3 (C26) + mannose-(1D-myo-inositol 1-phosphate)2 | mitochondrion | 3.1.4.- | ISC1 | 17880915, 18296751
r_0644: IPS phospholipase C | H2O + inositol phosphomannosylinositol phosphoceramide D (C24) => ceramide-4 (C24) + mannose-(1D-myo-inositol 1-phosphate)2 | mitochondrion | 3.1.4.- | ISC1 | 17880915, 18296751
r_0645: IPS phospholipase C | H2O + inositol phosphomannosylinositol phosphoceramide D (C26) => ceramide-4 (C26) + mannose-(1D-myo-inositol 1-phosphate)2 | mitochondrion | 3.1.4.- | ISC1 | 17880915, 18296751
r_0646: IPS phospholipase C | H2O + inositol-P-ceramide A (C24) => 1D-myo-inositol 1-phosphate + ceramide-1 (C24) + 2 H+ | endoplasmic reticulum | 3.1.4.- | ISC1 | 11006294, 18296751
r_0647: IPS phospholipase C | H2O + inositol-P-ceramide A (C26) => 1D-myo-inositol 1-phosphate + ceramide-1 (C26) + 2 H+ | endoplasmic reticulum | 3.1.4.- | ISC1 | 11006294, 18296751
r_0648: IPS phospholipase C | H2O + inositol-P-ceramide B' (C24) => 1D-myo-inositol 1-phosphate + ceramide-2' (C24) + 2 H+ | endoplasmic reticulum | 3.1.4.- | ISC1 | 11006294, 18296751
r_0649: IPS phospholipase C | H2O + inositol-P-ceramide B' (C26) => 1D-myo-inositol 1-phosphate + ceramide-2' (C26) + 2 H+ | endoplasmic reticulum | 3.1.4.- | ISC1 | 11006294, 18296751
r_0650: IPS phospholipase C | H2O + inositol-P-ceramide B (C24) => 1D-myo-inositol 1-phosphate + ceramide-2 (C24) + 2 H+ | endoplasmic reticulum | 3.1.4.- | ISC1 | 11006294, 18296751
r_0651: IPS phospholipase C | H2O + inositol-P-ceramide B (C26) => 1D-myo-inositol 1-phosphate + ceramide-2 (C26) + 2 H+ | endoplasmic reticulum | 3.1.4.- | ISC1 | 11006294, 18296751
r_0652: IPS phospholipase C | H2O + inositol-P-ceramide C (C24) => 1D-myo-inositol 1-phosphate + ceramide-3 (C24) + 2 H+ | endoplasmic reticulum | 3.1.4.- | ISC1 | 11006294, 18296751
r_0653: IPS phospholipase C | H2O + inositol-P-ceramide C (C26) => 1D-myo-inositol 1-phosphate + ceramide-3 (C26) + 2 H+ | endoplasmic reticulum | 3.1.4.- | ISC1 | 11006294, 18296751
r_0654: IPS phospholipase C | H2O + inositol-P-ceramide D (C24) => 1D-myo-inositol 1-phosphate + ceramide-4 (C24) + 2 H+ | endoplasmic reticulum | 3.1.4.- | ISC1 | 11006294, 18296751
r_0655: IPS phospholipase C | H2O + inositol-P-ceramide D (C26) => 1D-myo-inositol 1-phosphate + ceramide-4 (C26) + 2 H+ | endoplasmic reticulum | 3.1.4.- | ISC1 | 11006294, 18296751
r_0993: serine palmitotransferase | H+ + L-serine + palmitoyl-CoA => 3-ketosphinganine + carbon dioxide + coenzyme A | endoplasmic reticulum | 2.3.1.50 | LCB1 and SAC1 and LCB2 and ORM1 and ORM2 and TSC3 | 10713067, 18296751, 2066332, 8058731
r_0041: 3-dehydrosphinganine reductase | 3-ketosphinganine + H+ + NADPH => NADP(+) + sphinganine | endoplasmic reticulum | 1.1.1.102 | TSC10 | 18296751, 9804843
r_0263: ceramide-1 synthase (24C) | sphinganine + tetracosanoyl-CoA => ceramide-1 (C24) + coenzyme A + H+ | endoplasmic reticulum | 2.3.1.24 | LAC1 and LAG1 and LIP1 | 11387200, 15692566, 18296751
r_0264: ceramide-1 synthase (26C) | hexacosanoyl-CoA + sphinganine => ceramide-1 (C26) + coenzyme A + H+ | endoplasmic reticulum | 2.3.1.24 | LAC1 and LAG1 and LIP1 | 11387200, 15692566, 18296751
r_0922: phytosphingosine synthesis | H+ + NADPH + oxygen + sphinganine => H2O + NADP(+) + phytosphingosine | endoplasmic reticulum | 1.-.-.- | SUR2 | 18296751, 9368039
r_1007: sphingolipid long chain base kinase (sphinganine) | ATP + sphinganine => ADP + H+ + sphinganine 1-phosphate | endoplasmic reticulum | 2.7.1.91 | LCB5 or LCB4 | 18296751, 9677363
r_1003: sphinganine phosphate lyase | sphinganine 1-phosphate => hexadecanal + O-phosphoethanolamine | endoplasmic reticulum | 4.1.2.27 | DPL1 | 18296751, 9334171
r_1005: sphingoid base-phosphate phosphatase (sphinganine 1-phosphatase) | H2O + sphinganine 1-phosphate => phosphate + sphinganine | endoplasmic reticulum | 3.1.3.- | LCB3 or YSR3 | 18296751, 9353337, 9419344
r_4295: 2-Propyn-1-al:NAD+ oxidoreductase | H2O + NAD + 2-Propynal <=> 2 H+ + NADH + Propynoate | cytoplasm | 1.2.1.3 | HFD1 | -
r_4300: 3alpha,7alpha-Dihydroxy-5beta-cholestan-26-al:NAD+ oxidoreductase | H2O + NAD + 3alpha,7alpha-Dihydroxy-5beta-cholestan-26-al <=> 2 H+ + NADH + 3alpha,7alpha-Dihydroxy-5beta-cholestanate | cytoplasm | 1.2.1.3 | HFD1 | -

Genes: TSC10, SUR2, SCS7, LAC1, LAG1, LIP1, YDC1, ISC1, YPC1, DPL1, LCB1, SAC1, LCB2, ORM1, ORM2, TSC3, LCB3, YSR3, LCB5, LCB4, HFD1